Beta-alanine metabolism in Streptococcus mutans NLML5
Subsystem of AGORA2 Streptococcus mutans NLML5, a genome-scale metabolic model of Streptococcus mutans NLML5, version 2.01. It holds 5 reactions and 9 genes.

1. Aminobutyraldehyde Dehydrogenase, EC 1.2.1.-, 1.2.1.19, 1.2.1.3
   4-Aminobutanal + Water + Nicotinamide adenine dinucleotide -> 4-Aminobutanoate + 2 proton + Nicotinamide adenine dinucleotide - reduced  (cytosol)
   Genes: SMU70_RS03195 or WP_002286702.1
   Rhea 19108; KEGG R02549; MetaNetX MNXR95191

2. beta-Alanyl-CoA cmmonia-lyase
   beta-Alanyl-CoA <-> proton + Ammonium + acryloyl-CoA(4-)  (cytosol)
   Genes: WP_002286620.1 or SMU70_RS03900

3. beta-Alanyl-N(pai)-methyl-L-histidine hydrolase
   Anserine + Water <-> 3-Methylhistidine + beta-alanine  (cytosol)
   Genes: SMU70_RS04380

4. N-(D-1-carboxyethyl)-beta-alanine:NAD+ oxidoreductase(beta-alanine-forming)
   beta-Alanopine + Water + Nicotinamide adenine dinucleotide <-> beta-alanine + proton + Nicotinamide adenine dinucleotide - reduced + Pyruvate  (cytosol)
   Genes: I6L88_RS04590 or SMU70_RS03025

5. N-Acetyl-beta-alanine amidohydrolase
   Water + N-Acetyl-beta-alanine <-> Acetate + beta-alanine  (cytosol)
   Genes: WP_019312492.1 or SMU70_RS08155